One subsystem of Path2Models BMID000000141021, a genome-scale metabolic model of Borrelia afzelii (strain PKo): 6 reactions and 5 genes.
The model assigns no subsystems; reactions are grouped by the KEGG pathway of their KEGG reaction, so a group may be only a fragment of its pathway. Arrows are two-way because the pipeline did not curate directions.

1. Acetyl-CoA:acetyl-CoA C-acetyltransferase, EC 2.3.1.16, 2.3.1.9
   CoA + acetoacetyl-CoA(4-) <=> 2 acetyl-CoA(4-)  (intracellular)
   Genes: BAPKO_0110

2. acetyl-CoA:phosphate acetyltransferase, EC 2.3.1.8
   CoA + acetyl phosphate(2-) <=> acetyl-CoA(4-) + phosphate  (intracellular)
   Genes: BAPKO_0620

3. ATP:acetate phosphotransferase, EC 2.7.2.1, 2.7.2.15
   acetyl phosphate(2-) + ADP <=> acetate + ATP  (intracellular)
   Genes: BAPKO_0662

4. 5,10-methylenetetrahydrofolate:NADP+ oxidoreductase, EC 1.5.1.5
   (6R)-5,10-methylenetetrahydrofolate + NADP(+) <=> (6R)-5,10-methenyltetrahydrofolate + NADPH  (intracellular)
   Genes: BAPKO_0025

5. 5,10-Methenyltetrahydrofolate 5-hydrolase (decyclizing), EC 3.5.4.9, 6.3.4.3
   H2O + (6R)-5,10-methenyltetrahydrofolate <=> H(+) + 10-formyltetrahydrofolate(2-)  (intracellular)
   Genes: BAPKO_0025

6. ATP:pyruvate,water phosphotransferase, EC 2.7.9.2
   H2O + pyruvate + ATP <=> 2 H(+) + AMP + phosphoenolpyruvate + phosphate  (intracellular)
   Genes: BAPKO_0357

Subsystem: Carbon fixation pathways in prokaryotes